Lactobacillus paracasei subsp. paracasei Lpp17 (Tjmoutinho/Lactobacillus): Vitamin B6 metabolism
Organism: Lacticaseibacillus paracasei subsp. paracasei Lpp17
8 reactions and 5 genes.
The model file names no subsystems; reactions are grouped by the subsystem or pathway that their identifiers have in BiGG, VMH, KEGG or MetaCyc, so a group may be only a fragment of its pathway.

1. D-erythrose 4-phosphate:NAD+ oxidoreductase, EC 1.2.1.72
   H2O + NAD + D-Erythrose4-phosphate -> NADH + 2 H+ + 4-Phosphoerythronate  (cytosol)
   Genes: 1256220_._3_._peg_._1102

2. NAD-dependent threonine 4-phosphate dehydrogenase, EC 1.1.1.262
   NAD + 4-(Phosphonooxy)-threonine <-> NADH + H+ + 2-Amino-3-oxo-4-phosphonooxybutyrate  (cytosol)
   Genes: 1256220_._3_._peg_._1899 or 1256220_._3_._peg_._1899

3. rxn05116
   H+ + 2-Amino-3-oxo-4-phosphonooxybutyrate -> CO2 + 3-Amino-2-oxopropyl phosphate  (cytosol)
   Genes: 1256220_._3_._peg_._1899

4. ATP:pyridoxal 5'-phosphotransferase, EC 2.7.1.35
   ATP + Pyridoxal <-> ADP + Pyridoxal phosphate + H+  (cytosol)
   Genes: 1256220_._3_._peg_._161 or 1256220_._3_._peg_._293

5. O-Phospho-4-hydroxy-L-threonine phospho-lyase (adding water), EC 4.2.3.1
   H2O + 4-(Phosphonooxy)-threonine -> Phosphate + 4-Hydroxy-L-threonine  (cytosol)
   Genes: 1256220_._3_._peg_._294

6. ATP:pyridoxine 5'-phosphotransferase, EC 2.7.1.-, 2.7.1.35
   ATP + Pyridoxol <-> ADP + H+ + Pyridoxine phosphate  (cytosol)
   Genes: 1256220_._3_._peg_._161 or 1256220_._3_._peg_._293

7. ATP:pyridoxal 5'-phosphotransferase, EC 2.7.1.35
   ATP + PM <-> ADP + H+ + Pyridoxamine phosphate  (cytosol)
   Genes: 1256220_._3_._peg_._161 or 1256220_._3_._peg_._293

8. Pyridoxal 5-phosphate synthase
   L-Glutamine + Glyceraldehyde3-phosphate + D-Ribulose5-phosphate -> 3 H2O + Phosphate + Pyridoxal phosphate + L-Glutamate + H+  (cytosol)